Cardiolipin Biosynthesis CL(16:0/19:0/19:0/19:0) (SMP0281140)

Organism: Mus musculus
Category: Metabolite Pathway / Metabolic

Description
Cardiolipin (CL) is an important component of the inner mitochondrial membrane where it constitutes about 20% of the total lipid composition. It is essential for the optimal function of numerous enzymes that are involved in mitochondrial energy metabolism (Wikipedia). Cardiolipin biosynthesis occurs mainly in the mitochondria, but there also exists an alternative synthesis route for CDP-diacylglycerol that takes place in the endoplasmic reticulum. This second route may supplement this pathway. All membrane-localized enzymes are coloured dark green in the image. First, dihydroxyacetone phosphate (or glycerone phosphate) from glycolysis is used by the cytosolic enzyme glycerol-3-phosphate dehydrogenase [NAD(+)] to synthesize sn-glycerol 3-phosphate. Second, the mitochondrial outer membrane enzyme glycerol-3-phosphate acyltransferase esterifies an acyl-group to the sn-1 position of sn-glycerol 3-phosphate to form 1-acyl-sn-glycerol 3-phosphate (lysophosphatidic acid or LPA). Third, the enzyme 1-acyl-sn-glycerol-3-phosphate acyltransferase converts LPA into phosphatidic acid (PA or 1,2-diacyl-sn-glycerol 3-phosphate) by esterifying an acyl-group to the sn-2 position of the glycerol backbone. PA is then transferred to the inner mitochondrial membrane to continue cardiolipin synthesis. Fourth, magnesium-dependent phosphatidate cytidylyltransferase catalyzes the conversion of PA into CDP-diacylglycerol. Fifth, CDP-diacylglycerol--glycerol-3-phosphate 3-phosphatidyltransferase synthesizes phosphatidylglycerophosphate (PGP). Sixth, phosphatidylglycerophosphatase and protein-tyrosine phosphatase dephosphorylates PGP to form phosphatidylglycerol (PG). Last, cardiolipin synthase catalyzes the synthesis of cardiolipin by transferring a phosphatidyl group from a second CDP-diacylglycerol to PG. It requires a divalent metal cation cofactor.

Proteins
Glycerol-3-phosphate dehydrogenase [NAD(+)], cytoplasmic (Gpd1, P13707); Glycerol-3-phosphate dehydrogenase [NAD(+)], cytoplasmic (Gpd1, Q5DTS5); 1-Acyl-sn-glycerol-3-phosphate acyltransferase epsilon (Agpat5, Q9D1E8); 1-acyl-sn-glycerol-3-phosphate acyltransferase epsilon (Agpat5, Q8CGN6); Phosphatidate cytidylyltransferase 2 (Cds2, Q99L43); Phosphatidate cytidylyltransferase 2 (Cds2, Q6NSU1); CDP-diacylglycerol--glycerol-3-phosphate 3-phosphatidyltransferase, mitochondrial (Pgs1, Q8BHF7); CDP-diacylglycerol--glycerol-3-phosphate 3-phosphatidyltransferase, mitochondrial (Pgs1, Q8R4R7); Phosphatidylglycerophosphatase and protein-tyrosine phosphatase 1 (Ptpmt1, Q66GT5); Phosphatidylglycerophosphatase and protein-tyrosine phosphatase 1 (Ptpmt1, Q9D622); Glycerol-3-phosphate acyltransferase; Cardiolipin synthase

Genes in the diagram
Gpam, Crls1

Metabolites
CDP-DG(19:0/19:0); Coenzyme A; Cytidine monophosphate; Cytidine triphosphate; Dihydroxyacetone phosphate; Glycerol 3-phosphate; Hydrogen Ion; LysoPA(16:0/0:0); NAD; NADH; Nonadecanoyl-CoA; PG(16:0/16:0); PGP(16:0/19:0); Phosphate; Pyrophosphate; Water

Reactions among these elements
1. Dihydroxyacetone phosphate + NADH => Glycerol 3-phosphate + NAD; catalyst: Glycerol-3-phosphate dehydrogenase [NAD(+)], cytoplasmic (Gpd1)

References
PMID 3027100, PMID 3755721, PMID 3015943, PMID 1721057, PMID 16682971, PMID 16141072